Reactions with no subsystem in Komagataella phaffii GS115 (part 102 of 115)
Subsystem of modelPP_hLF (edkerk/pcSecYeastSpecies), a genome-scale metabolic model of Komagataella phaffii GS115. It holds 18092 reactions and 849 genes.

16890. PAS_chr3_0690 Misfolding
   PAS_chr3_0690_folding -> PAS_chr3_0690_misfolding  (cytoplasm)

16891. PAS_chr3_0690 Misfolding
   PAS_chr3_0690_misfolding -> PAS_chr3_0690_subunit  (cytoplasm)

16892. r_PAS_chr3_0690_subunit_degradation
   380 H2O + 380 ATP + PAS_chr3_0690_subunit -> 380 H+ + 380 Phosphate + 23 L-Glutamine + 29 L-Glutamate + 380 ADP + 2 L-Methionine + 31 L-Serine + 17 L-Alanine + 14 L-Aspartate + 15 Glycine + 10 L-Asparagine + 10 L-Arginine + 2 L-Tryptophan + 11 L-Phenylalanine + 10 L-Lysine + 14 L-Tyrosine + 9 L-Threonine + L-Cysteine + 41 L-Leucine + 10 L-Histidine + 20 L-Valine + 5 L-Proline + 20 L-Isoleucine  (cytoplasm)

16893. PAS_chr3_0787_Post_translation_PSTA_sec_RAC_complex
   PAS_chr3_0787_peptide -> PAS_chr3_0787_translocate_1  (cytoplasm)

16894. PAS_chr3_0787_Post_translation_PSTA_sec_Ssa1_Ydj1_Snl1_complex
   H2O + ATP + PAS_chr3_0787_translocate_1 -> H+ + Phosphate + ADP + PAS_chr3_0787_translocate_2  (cytoplasm)

16895. PAS_chr3_0787_Post_translation_PSTA_sec_SEC61SEC63C_complex
   PAS_chr3_0787_translocate_2 -> PAS_chr3_0787_translocate_3  (cytoplasm)

16896. PAS_chr3_0787_OG_EROG_Pmt2p_Pmt5p_Pmt1p_Pmt6p_Pmt4p_complex ER O-glycosylation
   Dolichyl phosphate D-mannose + PAS_chr3_0787 -> Dolichyl phosphate + PAS_chr3_0787_OG_M1  (endoplasmic reticulum)

16897. PAS_chr3_0787_OG_M1_ERNG_NG_OSTC_complex ER N-glycosylation
   3 (Glc)3(GlcNAc)2(Man)9(PP-Dol)1 + PAS_chr3_0787_OG_M1 -> 3 Dolichyl phosphate + PAS_chr3_0787_OG_M1_G3M9  (endoplasmic reticulum)

16898. PAS_chr3_0787_OG_M1_ERNG_FLI_NG_Cwh41p_complex ER Glycan trimming I
   3 H2O + PAS_chr3_0787_OG_M1_G3M9 -> 3 D-Glucose + PAS_chr3_0787_OG_M1_G2M9  (endoplasmic reticulum)

16899. PAS_chr3_0787_OG_M1_ERNG_FLII_NG_Rot2p_complex ER Glycan trimming II
   3 H2O + PAS_chr3_0787_OG_M1_G2M9 -> 3 D-Glucose + PAS_chr3_0787_OG_M1_G1M9  (endoplasmic reticulum)

16900. PAS_chr3_0787_OG_M1_ERNG_FLIII_NG_Rot2p_complex ER Glycan trimming III
   3 H2O + PAS_chr3_0787_OG_M1_G1M9 -> 3 D-Glucose + PAS_chr3_0787_OG_M1_M9  (endoplasmic reticulum)

16901. PAS_chr3_0787_OG_M1_ERNG_FLIV_NG_Mns1p_complex ER demanosylation I
   3 H2O + PAS_chr3_0787_OG_M1_M9 -> 3 D-Mannose + PAS_chr3_0787_OG_M1_M8  (endoplasmic reticulum)

16902. PAS_chr3_0787_OG_M1_M8_COPII_TransM_ERGL1B_sec_Sec12p_Sar1p_Sec23p_Sec24p_Bet1p_Bos1p_complex Pre budding complex forming for soluble proteins
   H2O + GTP + PAS_chr3_0787_OG_M1_M8 -> Phosphate + H+ + GDP + PAS_chr3_0787_OG_M1_M8_COP_coated  (endoplasmic reticulum)

16903. PAS_chr3_0787_OG_M1_M8_COPII_TransM_ERGL1B_sec_Sec12p_Sar1p_Shl23p_Lst1p_Bet1p_Bos1p_complex Pre budding complex forming for soluble proteins
   H2O + GTP + PAS_chr3_0787_OG_M1_M8 -> Phosphate + H+ + GDP + PAS_chr3_0787_OG_M1_M8_COP_coated  (endoplasmic reticulum)

16904. PAS chr3 0787 OG M1 M9 ERAD misfold sec Kar2p complex
   14 ATP + 14 H2O + PAS_chr3_0787_OG_M1_M9 -> 14 ADP + 14 Phosphate + 14 H+ + PAS_chr3_0787_OG_M1_M9_misf  (endoplasmic reticulum)

16905. PAS chr3 0787 OG M1 M9 ERAD2B
   PAS_chr3_0787_OG_M1_M9_misf -> PAS_chr3_0787_OG_M1_M9_misf_G1  (endoplasmic reticulum)

16906. PAS_chr3_0787_OG_M1_M9_ER demanosylation_s_ERAD3A_sec_Mns1p_complex
   3 H2O + PAS_chr3_0787_OG_M1_M9_misf_G1 -> 3 D-Mannose + PAS_chr3_0787_OG_M1_M9_misf_G2  (endoplasmic reticulum)

16907. PAS_chr3_0787_OG_M1_M9_ERNG_FL_NG_Htm1p_Pdi1P complex ER demanosylation
   3 H2O + PAS_chr3_0787_OG_M1_M9_misf_G2 -> 3 D-Mannose + PAS_chr3_0787_OG_M1_M9_misf_G3  (endoplasmic reticulum)

16908. PAS chr3 0787 OG M1 M9 GPImisfoldII
   PAS_chr3_0787_OG_M1_M9_misf_G3 -> PAS_chr3_0787_OG_M1_M9_misf_G4  (endoplasmic reticulum)

16909. PAS chr3 0787 OG M1 M9 sec Ubc6p Ubc7p Hrd1p Hrd3p Der1p complex
   PAS_chr3_0787_OG_M1_M9_misf_G4 -> PAS_chr3_0787_OG_M1_M9_misf_G5  (endoplasmic reticulum)

16910. PAS chr3 0787 OG M1 M9 ERADM2 sec Ubc6p Ubc7p Doa10p complex
   PAS_chr3_0787_OG_M1_M9_misf_G4 -> PAS_chr3_0787_OG_M1_M9_misf_G5  (endoplasmic reticulum)

16911. PAS chr3 0787 OG M1 M9 cycle accumulation
   PAS_chr3_0787_OG_M1_M9_misf -> PAS_chr3_0787_OG_M1_M9_misf2  (endoplasmic reticulum)

16912. PAS chr3 0787 OG M1 M9 cycle accumulation sec acc kar2p complex
   140 ATP + 140 H2O + PAS_chr3_0787_OG_M1_M9_misf2 -> 140 ADP + 140 Phosphate + 140 H+ + PAS_chr3_0787_OG_M1_M9_misfolding_acc  (endoplasmic reticulum)

16913. PAS_chr3_0856 folding into c
   PAS_chr3_0856_peptide -> PAS_chr3_0856_folding  (cytoplasm)

16914. PAS_chr3_0856 Misfolding
   PAS_chr3_0856_folding -> PAS_chr3_0856_misfolding  (cytoplasm)

16915. PAS_chr3_0856 Misfolding
   PAS_chr3_0856_misfolding -> PAS_chr3_0856_subunit  (cytoplasm)

16916. r_PAS_chr3_0856_subunit_degradation
   1337 H2O + 1337 ATP + PAS_chr3_0856_subunit -> 1337 H+ + 1337 Phosphate + 49 L-Glutamine + 76 L-Glutamate + 1337 ADP + 11 L-Methionine + 71 L-Serine + 67 L-Alanine + 76 L-Aspartate + 63 Glycine + 55 L-Asparagine + 28 L-Arginine + 8 L-Tryptophan + 56 L-Phenylalanine + 81 L-Lysine + 31 L-Tyrosine + 49 L-Threonine + 9 L-Cysteine + 106 L-Leucine + 19 L-Histidine + 58 L-Valine + 53 L-Proline + 64 L-Isoleucine  (cytoplasm)

16917. PAS_chr3_0924 folding into c
   PAS_chr3_0924_peptide -> PAS_chr3_0924_folding  (cytoplasm)

16918. PAS_chr3_0924 Misfolding
   PAS_chr3_0924_folding -> PAS_chr3_0924_misfolding  (cytoplasm)

16919. PAS_chr3_0924 Misfolding
   PAS_chr3_0924_misfolding -> PAS_chr3_0924_subunit  (cytoplasm)

16920. r_PAS_chr3_0924_subunit_degradation
   217 H2O + 217 ATP + PAS_chr3_0924_subunit -> 217 H+ + 217 Phosphate + 6 L-Glutamine + 13 L-Glutamate + 217 ADP + 4 L-Methionine + 11 L-Serine + 9 L-Alanine + 12 L-Aspartate + 8 Glycine + 6 L-Asparagine + 9 L-Arginine + 3 L-Tryptophan + 6 L-Phenylalanine + 10 L-Lysine + 6 L-Tyrosine + 4 L-Threonine + 3 L-Cysteine + 17 L-Leucine + 2 L-Histidine + 9 L-Valine + 20 L-Proline + 10 L-Isoleucine  (cytoplasm)

16921. PAS_chr3_0990 folding into c
   PAS_chr3_0990_peptide -> PAS_chr3_0990_folding  (cytoplasm)

16922. PAS_chr3_0990 Misfolding
   PAS_chr3_0990_folding -> PAS_chr3_0990_misfolding  (cytoplasm)

16923. PAS_chr3_0990 Misfolding
   PAS_chr3_0990_misfolding -> PAS_chr3_0990_subunit  (cytoplasm)

16924. r_PAS_chr3_0990_subunit_degradation
   858 H2O + 858 ATP + PAS_chr3_0990_subunit -> 858 H+ + 858 Phosphate + 28 L-Glutamine + 68 L-Glutamate + 858 ADP + 12 L-Methionine + 64 L-Serine + 28 L-Alanine + 51 L-Aspartate + 20 Glycine + 46 L-Asparagine + 29 L-Arginine + 4 L-Tryptophan + 26 L-Phenylalanine + 54 L-Lysine + 10 L-Tyrosine + 39 L-Threonine + L-Cysteine + 56 L-Leucine + 10 L-Histidine + 44 L-Valine + 27 L-Proline + 44 L-Isoleucine  (cytoplasm)

16925. PAS_chr3_1014_Post_translation_PSTA_sec_RAC_complex
   PAS_chr3_1014_peptide -> PAS_chr3_1014_translocate_1  (cytoplasm)

16926. PAS_chr3_1014_Post_translation_PSTA_sec_Ssa1_Ydj1_Snl1_complex
   H2O + ATP + PAS_chr3_1014_translocate_1 -> H+ + Phosphate + ADP + PAS_chr3_1014_translocate_2  (cytoplasm)

16927. PAS_chr3_1014_Post_translation_PSTA_sec_SEC61SEC63C_complex
   PAS_chr3_1014_translocate_2 -> PAS_chr3_1014_translocate_3  (cytoplasm)

16928. PAS_chr3_1018 signal peptide recognition
   PAS_chr3_1018_peptide -> PAS_chr3_1018_translocate_1  (cytoplasm)

16929. PAS_chr3_1018 signal peptide recognition
   PAS_chr3_1018_translocate_1 -> PAS_chr3_1018_translocate_2  (cytoplasm)

16930. Biding of PAS_chr3_1018-SRPC-SRC to the translocator SEC61C SRCPC and SRC dissociation
   2 H2O + 2 GTP + PAS_chr3_1018_translocate_2 -> H+ + 2 Phosphate + 2 GDP + PAS_chr3_1018_translocate_3  (cytoplasm)

16931. Biding of PAS_chr3_1018-SRPC-SRC to the translocator SEC61C alternative SRCPC and SRC dissociation
   2 H2O + 2 GTP + PAS_chr3_1018_translocate_2 -> H+ + 2 Phosphate + 2 GDP + PAS_chr3_1018_translocate_3  (cytoplasm)

16932. PAS_chr3_1018_OG_EROG_Pmt2p_Pmt5p_Pmt1p_Pmt6p_Pmt4p_complex ER O-glycosylation
   Dolichyl phosphate D-mannose + PAS_chr3_1018 -> Dolichyl phosphate + PAS_chr3_1018_OG_M1  (endoplasmic reticulum)

16933. PAS_chr3_1018_OG_M1_ERNG_NG_OSTC_complex ER N-glycosylation
   3 (Glc)3(GlcNAc)2(Man)9(PP-Dol)1 + PAS_chr3_1018_OG_M1 -> 3 Dolichyl phosphate + PAS_chr3_1018_OG_M1_G3M9  (endoplasmic reticulum)

16934. PAS_chr3_1018_OG_M1_ERNG_FLI_NG_Cwh41p_complex ER Glycan trimming I
   3 H2O + PAS_chr3_1018_OG_M1_G3M9 -> 3 D-Glucose + PAS_chr3_1018_OG_M1_G2M9  (endoplasmic reticulum)

16935. PAS_chr3_1018_OG_M1_ERNG_FLII_NG_Rot2p_complex ER Glycan trimming II
   3 H2O + PAS_chr3_1018_OG_M1_G2M9 -> 3 D-Glucose + PAS_chr3_1018_OG_M1_G1M9  (endoplasmic reticulum)

16936. PAS_chr3_1018_OG_M1_ERNG_FLIII_NG_Rot2p_complex ER Glycan trimming III
   3 H2O + PAS_chr3_1018_OG_M1_G1M9 -> 3 D-Glucose + PAS_chr3_1018_OG_M1_M9  (endoplasmic reticulum)

16937. PAS_chr3_1018_OG_M1_ERNG_FLIV_NG_Mns1p_complex ER demanosylation I
   3 H2O + PAS_chr3_1018_OG_M1_M9 -> 3 D-Mannose + PAS_chr3_1018_OG_M1_M8  (endoplasmic reticulum)

16938. PAS_chr3_1018_OG_M1_M8_COPII_TransM_ERGL1B_sec_Sec12p_Sar1p_Sec23p_Sec24p_Bet1p_Bos1p_complex Pre budding complex forming for soluble proteins
   H2O + GTP + PAS_chr3_1018_OG_M1_M8 -> Phosphate + H+ + GDP + PAS_chr3_1018_OG_M1_M8_COP_coated  (endoplasmic reticulum)

16939. PAS_chr3_1018_OG_M1_M8_COPII_TransM_ERGL1B_sec_Sec12p_Sar1p_Shl23p_Lst1p_Bet1p_Bos1p_complex Pre budding complex forming for soluble proteins
   H2O + GTP + PAS_chr3_1018_OG_M1_M8 -> Phosphate + H+ + GDP + PAS_chr3_1018_OG_M1_M8_COP_coated  (endoplasmic reticulum)

16940. PAS chr3 1018 OG M1 M9 ERAD misfold sec Kar2p complex
   17 ATP + 17 H2O + PAS_chr3_1018_OG_M1_M9 -> 17 ADP + 17 Phosphate + 17 H+ + PAS_chr3_1018_OG_M1_M9_misf  (endoplasmic reticulum)

16941. PAS chr3 1018 OG M1 M9 ERAD2B
   PAS_chr3_1018_OG_M1_M9_misf -> PAS_chr3_1018_OG_M1_M9_misf_G1  (endoplasmic reticulum)

16942. PAS_chr3_1018_OG_M1_M9_ER demanosylation_s_ERAD3A_sec_Mns1p_complex
   3 H2O + PAS_chr3_1018_OG_M1_M9_misf_G1 -> 3 D-Mannose + PAS_chr3_1018_OG_M1_M9_misf_G2  (endoplasmic reticulum)

16943. PAS_chr3_1018_OG_M1_M9_ERNG_FL_NG_Htm1p_Pdi1P complex ER demanosylation
   3 H2O + PAS_chr3_1018_OG_M1_M9_misf_G2 -> 3 D-Mannose + PAS_chr3_1018_OG_M1_M9_misf_G3  (endoplasmic reticulum)

16944. PAS chr3 1018 OG M1 M9 GPImisfoldII
   PAS_chr3_1018_OG_M1_M9_misf_G3 -> PAS_chr3_1018_OG_M1_M9_misf_G4  (endoplasmic reticulum)

16945. PAS chr3 1018 OG M1 M9 sec Ubc6p Ubc7p Hrd1p Hrd3p Der1p complex
   PAS_chr3_1018_OG_M1_M9_misf_G4 -> PAS_chr3_1018_OG_M1_M9_misf_G5  (endoplasmic reticulum)

16946. PAS chr3 1018 OG M1 M9 ERADM2 sec Ubc6p Ubc7p Doa10p complex
   PAS_chr3_1018_OG_M1_M9_misf_G4 -> PAS_chr3_1018_OG_M1_M9_misf_G5  (endoplasmic reticulum)

16947. PAS chr3 1018 OG M1 M9 cycle accumulation
   PAS_chr3_1018_OG_M1_M9_misf -> PAS_chr3_1018_OG_M1_M9_misf2  (endoplasmic reticulum)

16948. PAS chr3 1018 OG M1 M9 cycle accumulation sec acc kar2p complex
   170 ATP + 170 H2O + PAS_chr3_1018_OG_M1_M9_misf2 -> 170 ADP + 170 Phosphate + 170 H+ + PAS_chr3_1018_OG_M1_M9_misfolding_acc  (endoplasmic reticulum)

16949. PAS_chr3_1098 folding into c
   PAS_chr3_1098_peptide -> PAS_chr3_1098_folding  (cytoplasm)

16950. PAS_chr3_1098 Misfolding
   PAS_chr3_1098_folding -> PAS_chr3_1098_misfolding  (cytoplasm)

16951. PAS_chr3_1098 Misfolding
   PAS_chr3_1098_misfolding -> PAS_chr3_1098_subunit  (cytoplasm)

16952. r_PAS_chr3_1098_subunit_degradation
   247 H2O + 247 ATP + PAS_chr3_1098_subunit -> 247 H+ + 247 Phosphate + 9 L-Glutamine + 13 L-Glutamate + 247 ADP + 4 L-Methionine + 13 L-Serine + 7 L-Alanine + 12 L-Aspartate + 11 Glycine + 12 L-Asparagine + 8 L-Arginine + 2 L-Tryptophan + 6 L-Phenylalanine + 9 L-Lysine + 8 L-Tyrosine + 15 L-Threonine + 4 L-Cysteine + 22 L-Leucine + 5 L-Histidine + 14 L-Valine + 5 L-Proline + 12 L-Isoleucine  (cytoplasm)

16953. PAS_chr3_1259_Post_translation_PSTA_sec_RAC_complex
   PAS_chr3_1259_peptide -> PAS_chr3_1259_translocate_1  (cytoplasm)

16954. PAS_chr3_1259_Post_translation_PSTA_sec_Ssa1_Ydj1_Snl1_complex
   H2O + ATP + PAS_chr3_1259_translocate_1 -> H+ + Phosphate + ADP + PAS_chr3_1259_translocate_2  (cytoplasm)

16955. PAS_chr3_1259_Post_translation_PSTA_sec_SEC61SEC63C_complex
   PAS_chr3_1259_translocate_2 -> PAS_chr3_1259_translocate_3  (cytoplasm)

16956. PAS_chr3_1259_ERNG_NG_OSTC_complex ER N-glycosylation
   (Glc)3(GlcNAc)2(Man)9(PP-Dol)1 + PAS_chr3_1259 -> Dolichyl phosphate + PAS_chr3_1259_G3M9  (endoplasmic reticulum)

16957. PAS_chr3_1259_ERNG_FLI_NG_Cwh41p_complex ER Glycan trimming I
   H2O + PAS_chr3_1259_G3M9 -> D-Glucose + PAS_chr3_1259_G2M9  (endoplasmic reticulum)

16958. PAS_chr3_1259_ERNG_FLII_NG_Rot2p_complex ER Glycan trimming II
   H2O + PAS_chr3_1259_G2M9 -> D-Glucose + PAS_chr3_1259_G1M9  (endoplasmic reticulum)

16959. PAS_chr3_1259_ERNG_FLIII_NG_Rot2p_complex ER Glycan trimming III
   H2O + PAS_chr3_1259_G1M9 -> D-Glucose + PAS_chr3_1259_M9  (endoplasmic reticulum)

16960. PAS_chr3_1259_ERNG_FLIV_NG_Mns1p_complex ER demanosylation I
   H2O + PAS_chr3_1259_M9 -> D-Mannose + PAS_chr3_1259_M8  (endoplasmic reticulum)

16961. PAS_chr3_1259_M8_COPII_TransM_ERGL1B_sec_Sec12p_Sar1p_Sec23p_Sec24p_Bet1p_Bos1p_complex Pre budding complex forming for soluble proteins
   H2O + GTP + PAS_chr3_1259_M8 -> Phosphate + H+ + GDP + PAS_chr3_1259_M8_COP_coated  (endoplasmic reticulum)

16962. PAS_chr3_1259_M8_COPII_TransM_ERGL1B_sec_Sec12p_Sar1p_Shl23p_Lst1p_Bet1p_Bos1p_complex Pre budding complex forming for soluble proteins
   H2O + GTP + PAS_chr3_1259_M8 -> Phosphate + H+ + GDP + PAS_chr3_1259_M8_COP_coated  (endoplasmic reticulum)

16963. PAS chr3 1259 M9 ERAD misfold sec Kar2p complex
   7 ATP + 7 H2O + PAS_chr3_1259_M9 -> 7 ADP + 7 Phosphate + 7 H+ + PAS_chr3_1259_M9_misf  (endoplasmic reticulum)

16964. PAS chr3 1259 M9 ERAD2B
   PAS_chr3_1259_M9_misf -> PAS_chr3_1259_M9_misf_G1  (endoplasmic reticulum)

16965. PAS_chr3_1259_M9_ER demanosylation_s_ERAD3A_sec_Mns1p_complex
   H2O + PAS_chr3_1259_M9_misf_G1 -> D-Mannose + PAS_chr3_1259_M9_misf_G2  (endoplasmic reticulum)

16966. PAS_chr3_1259_M9_ERNG_FL_NG_Htm1p_Pdi1P complex ER demanosylation
   H2O + PAS_chr3_1259_M9_misf_G2 -> D-Mannose + PAS_chr3_1259_M9_misf_G3  (endoplasmic reticulum)

16967. PAS chr3 1259 M9 GPImisfoldII
   PAS_chr3_1259_M9_misf_G3 -> PAS_chr3_1259_M9_misf_G4  (endoplasmic reticulum)

16968. PAS chr3 1259 M9 sec Ubc6p Ubc7p Hrd1p Hrd3p Der1p complex
   PAS_chr3_1259_M9_misf_G4 -> PAS_chr3_1259_M9_misf_G5  (endoplasmic reticulum)

16969. PAS chr3 1259 M9 ERADM2 sec Ubc6p Ubc7p Doa10p complex
   PAS_chr3_1259_M9_misf_G4 -> PAS_chr3_1259_M9_misf_G5  (endoplasmic reticulum)

16970. PAS chr3 1259 M9 cycle accumulation
   PAS_chr3_1259_M9_misf -> PAS_chr3_1259_M9_misf2  (endoplasmic reticulum)

16971. PAS chr3 1259 M9 cycle accumulation sec acc kar2p complex
   70 ATP + 70 H2O + PAS_chr3_1259_M9_misf2 -> 70 ADP + 70 Phosphate + 70 H+ + PAS_chr3_1259_M9_misfolding_acc  (endoplasmic reticulum)

16972. PAS_chr4_0078 folding into c
   PAS_chr4_0078_peptide -> PAS_chr4_0078_folding  (cytoplasm)

16973. PAS_chr4_0078 Misfolding
   PAS_chr4_0078_folding -> PAS_chr4_0078_misfolding  (cytoplasm)

16974. PAS_chr4_0078 Misfolding
   PAS_chr4_0078_misfolding -> PAS_chr4_0078_subunit  (cytoplasm)

16975. r_PAS_chr4_0078_subunit_degradation
   943 H2O + 943 ATP + PAS_chr4_0078_subunit -> 943 H+ + 943 Phosphate + 44 L-Glutamine + 47 L-Glutamate + 943 ADP + 15 L-Methionine + 72 L-Serine + 35 L-Alanine + 48 L-Aspartate + 24 Glycine + 43 L-Asparagine + 38 L-Arginine + 5 L-Tryptophan + 29 L-Phenylalanine + 60 L-Lysine + 13 L-Tyrosine + 41 L-Threonine + 6 L-Cysteine + 85 L-Leucine + 21 L-Histidine + 31 L-Valine + 24 L-Proline + 46 L-Isoleucine  (cytoplasm)

16976. PAS_chr4_0088 folding into c
   PAS_chr4_0088_peptide -> PAS_chr4_0088_folding  (cytoplasm)

16977. PAS_chr4_0088 Misfolding
   PAS_chr4_0088_folding -> PAS_chr4_0088_misfolding  (cytoplasm)

16978. PAS_chr4_0088 Misfolding
   PAS_chr4_0088_misfolding -> PAS_chr4_0088_subunit  (cytoplasm)

16979. r_PAS_chr4_0088_subunit_degradation
   1825 H2O + 1825 ATP + PAS_chr4_0088_subunit -> 1825 H+ + 1825 Phosphate + 79 L-Glutamine + 172 L-Glutamate + 1825 ADP + 23 L-Methionine + 123 L-Serine + 59 L-Alanine + 90 L-Aspartate + 47 Glycine + 76 L-Asparagine + 51 L-Arginine + 4 L-Tryptophan + 42 L-Phenylalanine + 106 L-Lysine + 35 L-Tyrosine + 69 L-Threonine + 12 L-Cysteine + 189 L-Leucine + 22 L-Histidine + 70 L-Valine + 43 L-Proline + 93 L-Isoleucine  (cytoplasm)

16980. PAS_chr4_0103_Post_translation_PSTA_sec_RAC_complex
   PAS_chr4_0103_peptide -> PAS_chr4_0103_translocate_1  (cytoplasm)

16981. PAS_chr4_0103_Post_translation_PSTA_sec_Ssa1_Ydj1_Snl1_complex
   H2O + ATP + PAS_chr4_0103_translocate_1 -> H+ + Phosphate + ADP + PAS_chr4_0103_translocate_2  (cytoplasm)

16982. PAS_chr4_0103_Post_translation_PSTA_sec_SEC61SEC63C_complex
   PAS_chr4_0103_translocate_2 -> PAS_chr4_0103_translocate_3  (cytoplasm)

16983. PAS_chr4_0156_Post_translation_PSTA_sec_RAC_complex
   PAS_chr4_0156_peptide -> PAS_chr4_0156_translocate_1  (cytoplasm)

16984. PAS_chr4_0156_Post_translation_PSTA_sec_Ssa1_Ydj1_Snl1_complex
   H2O + ATP + PAS_chr4_0156_translocate_1 -> H+ + Phosphate + ADP + PAS_chr4_0156_translocate_2  (cytoplasm)

16985. PAS_chr4_0156_Post_translation_PSTA_sec_SEC61SEC63C_complex
   PAS_chr4_0156_translocate_2 -> PAS_chr4_0156_translocate_3  (cytoplasm)

16986. PAS_chr4_0156_OG_EROG_Pmt2p_Pmt5p_Pmt1p_Pmt6p_Pmt4p_complex ER O-glycosylation
   2 Dolichyl phosphate D-mannose + PAS_chr4_0156 -> 2 Dolichyl phosphate + PAS_chr4_0156_OG_M1  (endoplasmic reticulum)

16987. PAS chr4 0156 OG M1 ERAD misfold sec Kar2p complex
   13 ATP + 13 H2O + PAS_chr4_0156_OG_M1 -> 13 ADP + 13 Phosphate + 13 H+ + PAS_chr4_0156_OG_M1_misf  (endoplasmic reticulum)

16988. PAS chr4 0156 OG M1 ERAD2B
   PAS_chr4_0156_OG_M1_misf -> PAS_chr4_0156_OG_M1_misf_G1  (endoplasmic reticulum)

16989. PAS_chr4_0156_OG_M1_ER no real function3
   PAS_chr4_0156_OG_M1_misf_G1 -> PAS_chr4_0156_OG_M1_misf_G2  (endoplasmic reticulum)

16990. PAS_chr4_0156_OG_M1_ER no real function4
   PAS_chr4_0156_OG_M1_misf_G2 -> PAS_chr4_0156_OG_M1_misf_G3  (endoplasmic reticulum)

16991. PAS chr4 0156 OG M1 GPImisfoldII
   PAS_chr4_0156_OG_M1_misf_G3 -> PAS_chr4_0156_OG_M1_misf_G4  (endoplasmic reticulum)

16992. PAS chr4 0156 OG M1 sec Ubc6p Ubc7p Hrd1p Hrd3p Der1p complex
   PAS_chr4_0156_OG_M1_misf_G4 -> PAS_chr4_0156_OG_M1_misf_G5  (endoplasmic reticulum)

16993. PAS chr4 0156 OG M1 ERADM2 sec Ubc6p Ubc7p Doa10p complex
   PAS_chr4_0156_OG_M1_misf_G4 -> PAS_chr4_0156_OG_M1_misf_G5  (endoplasmic reticulum)

16994. PAS chr4 0156 OG M1 cycle accumulation
   PAS_chr4_0156_OG_M1_misf -> PAS_chr4_0156_OG_M1_misf2  (endoplasmic reticulum)

16995. PAS chr4 0156 OG M1 cycle accumulation sec acc kar2p complex
   130 ATP + 130 H2O + PAS_chr4_0156_OG_M1_misf2 -> 130 ADP + 130 Phosphate + 130 H+ + PAS_chr4_0156_OG_M1_misfolding_acc  (endoplasmic reticulum)

16996. PAS_chr4_0156_OG_M1_COPII_TransM_ERGL1B_sec_Sec12p_Sar1p_Sec23p_Sec24p_Bet1p_Bos1p_complex Pre budding complex forming for soluble proteins
   H2O + GTP + PAS_chr4_0156_OG_M1 -> Phosphate + H+ + GDP + PAS_chr4_0156_OG_M1_COP_coated  (endoplasmic reticulum)

16997. PAS_chr4_0156_OG_M1_COPII_TransM_ERGL1B_sec_Sec12p_Sar1p_Shl23p_Lst1p_Bet1p_Bos1p_complex Pre budding complex forming for soluble proteins
   H2O + GTP + PAS_chr4_0156_OG_M1 -> Phosphate + H+ + GDP + PAS_chr4_0156_OG_M1_COP_coated  (endoplasmic reticulum)

16998. PAS_chr4_0225 folding into c
   PAS_chr4_0225_peptide -> PAS_chr4_0225_folding  (cytoplasm)

16999. PAS_chr4_0225 Misfolding
   PAS_chr4_0225_folding -> PAS_chr4_0225_misfolding  (cytoplasm)

17000. PAS_chr4_0225 Misfolding
   PAS_chr4_0225_misfolding -> PAS_chr4_0225_subunit  (cytoplasm)

17001. r_PAS_chr4_0225_subunit_degradation
   1179 H2O + 1179 ATP + PAS_chr4_0225_subunit -> 1179 H+ + 1179 Phosphate + 25 L-Glutamine + 69 L-Glutamate + 1179 ADP + 17 L-Methionine + 95 L-Serine + 65 L-Alanine + 52 L-Aspartate + 34 Glycine + 49 L-Asparagine + 33 L-Arginine + 2 L-Tryptophan + 47 L-Phenylalanine + 57 L-Lysine + 25 L-Tyrosine + 50 L-Threonine + 11 L-Cysteine + 96 L-Leucine + 17 L-Histidine + 74 L-Valine + 29 L-Proline + 61 L-Isoleucine  (cytoplasm)

17002. PAS_chr4_0261 signal peptide recognition
   PAS_chr4_0261_peptide -> PAS_chr4_0261_translocate_1  (cytoplasm)

17003. PAS_chr4_0261 signal peptide recognition
   PAS_chr4_0261_translocate_1 -> PAS_chr4_0261_translocate_2  (cytoplasm)

17004. Biding of PAS_chr4_0261-SRPC-SRC to the translocator SEC61C SRCPC and SRC dissociation
   2 H2O + 2 GTP + PAS_chr4_0261_translocate_2 -> H+ + 2 Phosphate + 2 GDP + PAS_chr4_0261_translocate_3  (cytoplasm)

17005. Biding of PAS_chr4_0261-SRPC-SRC to the translocator SEC61C alternative SRCPC and SRC dissociation
   2 H2O + 2 GTP + PAS_chr4_0261_translocate_2 -> H+ + 2 Phosphate + 2 GDP + PAS_chr4_0261_translocate_3  (cytoplasm)

17006. PAS_chr4_0297 folding into c
   PAS_chr4_0297_peptide -> PAS_chr4_0297_folding  (cytoplasm)

17007. PAS_chr4_0297 Misfolding
   PAS_chr4_0297_folding -> PAS_chr4_0297_misfolding  (cytoplasm)

17008. PAS_chr4_0297 Misfolding
   PAS_chr4_0297_misfolding -> PAS_chr4_0297_subunit  (cytoplasm)

17009. r_PAS_chr4_0297_subunit_degradation
   743 H2O + 743 ATP + PAS_chr4_0297_subunit -> 743 H+ + 743 Phosphate + 33 L-Glutamine + 37 L-Glutamate + 743 ADP + 8 L-Methionine + 59 L-Serine + 37 L-Alanine + 39 L-Aspartate + 27 Glycine + 35 L-Asparagine + 22 L-Arginine + 4 L-Tryptophan + 24 L-Phenylalanine + 42 L-Lysine + 10 L-Tyrosine + 28 L-Threonine + 4 L-Cysteine + 61 L-Leucine + 9 L-Histidine + 36 L-Valine + 27 L-Proline + 31 L-Isoleucine  (cytoplasm)

17010. PAS_chr4_0322 folding into c
   PAS_chr4_0322_peptide -> PAS_chr4_0322_folding  (cytoplasm)

17011. PAS_chr4_0322 Misfolding
   PAS_chr4_0322_folding -> PAS_chr4_0322_misfolding  (cytoplasm)

17012. PAS_chr4_0322 Misfolding
   PAS_chr4_0322_misfolding -> PAS_chr4_0322_subunit  (cytoplasm)

17013. r_PAS_chr4_0322_subunit_degradation
   673 H2O + 673 ATP + PAS_chr4_0322_subunit -> 673 H+ + 673 Phosphate + 36 L-Glutamine + 31 L-Glutamate + 673 ADP + 47 L-Methionine + 33 L-Serine + 37 L-Alanine + 26 L-Aspartate + 51 Glycine + 25 L-Asparagine + 20 L-Arginine + 21 L-Phenylalanine + 46 L-Lysine + 6 L-Tyrosine + 23 L-Threonine + 4 L-Cysteine + 34 L-Leucine + 3 L-Histidine + 31 L-Valine + 14 L-Proline + 31 L-Isoleucine  (cytoplasm)

17014. PAS_chr4_0395_Post_translation_PSTA_sec_RAC_complex
   PAS_chr4_0395_peptide -> PAS_chr4_0395_translocate_1  (cytoplasm)

17015. PAS_chr4_0395_Post_translation_PSTA_sec_Ssa1_Ydj1_Snl1_complex
   H2O + ATP + PAS_chr4_0395_translocate_1 -> H+ + Phosphate + ADP + PAS_chr4_0395_translocate_2  (cytoplasm)

17016. PAS_chr4_0395_Post_translation_PSTA_sec_SEC61SEC63C_complex
   PAS_chr4_0395_translocate_2 -> PAS_chr4_0395_translocate_3  (cytoplasm)

17017. PAS_chr4_0395_OG_EROG_Pmt2p_Pmt5p_Pmt1p_Pmt6p_Pmt4p_complex ER O-glycosylation
   Dolichyl phosphate D-mannose + PAS_chr4_0395 -> Dolichyl phosphate + PAS_chr4_0395_OG_M1  (endoplasmic reticulum)

17018. PAS_chr4_0395_OG_M1_ERNG_NG_OSTC_complex ER N-glycosylation
   (Glc)3(GlcNAc)2(Man)9(PP-Dol)1 + PAS_chr4_0395_OG_M1 -> Dolichyl phosphate + PAS_chr4_0395_OG_M1_G3M9  (endoplasmic reticulum)

17019. PAS_chr4_0395_OG_M1_ERNG_FLI_NG_Cwh41p_complex ER Glycan trimming I
   H2O + PAS_chr4_0395_OG_M1_G3M9 -> D-Glucose + PAS_chr4_0395_OG_M1_G2M9  (endoplasmic reticulum)

17020. PAS_chr4_0395_OG_M1_ERNG_FLII_NG_Rot2p_complex ER Glycan trimming II
   H2O + PAS_chr4_0395_OG_M1_G2M9 -> D-Glucose + PAS_chr4_0395_OG_M1_G1M9  (endoplasmic reticulum)

17021. PAS_chr4_0395_OG_M1_ERNG_FLIII_NG_Rot2p_complex ER Glycan trimming III
   H2O + PAS_chr4_0395_OG_M1_G1M9 -> D-Glucose + PAS_chr4_0395_OG_M1_M9  (endoplasmic reticulum)

17022. PAS_chr4_0395_OG_M1_ERNG_FLIV_NG_Mns1p_complex ER demanosylation I
   H2O + PAS_chr4_0395_OG_M1_M9 -> D-Mannose + PAS_chr4_0395_OG_M1_M8  (endoplasmic reticulum)

17023. PAS_chr4_0395_OG_M1_M8_COPII_TransM_ERGL1B_sec_Sec12p_Sar1p_Sec23p_Sec24p_Bet1p_Bos1p_complex Pre budding complex forming for soluble proteins
   H2O + GTP + PAS_chr4_0395_OG_M1_M8 -> Phosphate + H+ + GDP + PAS_chr4_0395_OG_M1_M8_COP_coated  (endoplasmic reticulum)

17024. PAS_chr4_0395_OG_M1_M8_COPII_TransM_ERGL1B_sec_Sec12p_Sar1p_Shl23p_Lst1p_Bet1p_Bos1p_complex Pre budding complex forming for soluble proteins
   H2O + GTP + PAS_chr4_0395_OG_M1_M8 -> Phosphate + H+ + GDP + PAS_chr4_0395_OG_M1_M8_COP_coated  (endoplasmic reticulum)

17025. PAS chr4 0395 OG M1 M9 ERAD misfold sec Kar2p complex
   17 ATP + 17 H2O + PAS_chr4_0395_OG_M1_M9 -> 17 ADP + 17 Phosphate + 17 H+ + PAS_chr4_0395_OG_M1_M9_misf  (endoplasmic reticulum)

17026. PAS chr4 0395 OG M1 M9 ERAD2B
   PAS_chr4_0395_OG_M1_M9_misf -> PAS_chr4_0395_OG_M1_M9_misf_G1  (endoplasmic reticulum)

17027. PAS_chr4_0395_OG_M1_M9_ER demanosylation_s_ERAD3A_sec_Mns1p_complex
   H2O + PAS_chr4_0395_OG_M1_M9_misf_G1 -> D-Mannose + PAS_chr4_0395_OG_M1_M9_misf_G2  (endoplasmic reticulum)

17028. PAS_chr4_0395_OG_M1_M9_ERNG_FL_NG_Htm1p_Pdi1P complex ER demanosylation
   H2O + PAS_chr4_0395_OG_M1_M9_misf_G2 -> D-Mannose + PAS_chr4_0395_OG_M1_M9_misf_G3  (endoplasmic reticulum)

17029. PAS chr4 0395 OG M1 M9 GPImisfoldII
   PAS_chr4_0395_OG_M1_M9_misf_G3 -> PAS_chr4_0395_OG_M1_M9_misf_G4  (endoplasmic reticulum)

17030. PAS chr4 0395 OG M1 M9 sec Ubc6p Ubc7p Hrd1p Hrd3p Der1p complex
   PAS_chr4_0395_OG_M1_M9_misf_G4 -> PAS_chr4_0395_OG_M1_M9_misf_G5  (endoplasmic reticulum)

17031. PAS chr4 0395 OG M1 M9 ERADM2 sec Ubc6p Ubc7p Doa10p complex
   PAS_chr4_0395_OG_M1_M9_misf_G4 -> PAS_chr4_0395_OG_M1_M9_misf_G5  (endoplasmic reticulum)

17032. PAS chr4 0395 OG M1 M9 cycle accumulation
   PAS_chr4_0395_OG_M1_M9_misf -> PAS_chr4_0395_OG_M1_M9_misf2  (endoplasmic reticulum)

17033. PAS chr4 0395 OG M1 M9 cycle accumulation sec acc kar2p complex
   170 ATP + 170 H2O + PAS_chr4_0395_OG_M1_M9_misf2 -> 170 ADP + 170 Phosphate + 170 H+ + PAS_chr4_0395_OG_M1_M9_misfolding_acc  (endoplasmic reticulum)

17034. PAS_chr4_0403 signal peptide recognition
   PAS_chr4_0403_peptide -> PAS_chr4_0403_translocate_1  (cytoplasm)

17035. PAS_chr4_0403 signal peptide recognition
   PAS_chr4_0403_translocate_1 -> PAS_chr4_0403_translocate_2  (cytoplasm)

17036. Biding of PAS_chr4_0403-SRPC-SRC to the translocator SEC61C SRCPC and SRC dissociation
   2 H2O + 2 GTP + PAS_chr4_0403_translocate_2 -> H+ + 2 Phosphate + 2 GDP + PAS_chr4_0403_translocate_3  (cytoplasm)

17037. Biding of PAS_chr4_0403-SRPC-SRC to the translocator SEC61C alternative SRCPC and SRC dissociation
   2 H2O + 2 GTP + PAS_chr4_0403_translocate_2 -> H+ + 2 Phosphate + 2 GDP + PAS_chr4_0403_translocate_3  (cytoplasm)

17038. PAS_chr4_0484 folding into c
   PAS_chr4_0484_peptide -> PAS_chr4_0484_folding  (cytoplasm)

17039. PAS_chr4_0484 Misfolding
   PAS_chr4_0484_folding -> PAS_chr4_0484_misfolding  (cytoplasm)

17040. PAS_chr4_0484 Misfolding
   PAS_chr4_0484_misfolding -> PAS_chr4_0484_subunit  (cytoplasm)

17041. r_PAS_chr4_0484_subunit_degradation
   1159 H2O + 1159 ATP + PAS_chr4_0484_subunit -> 1159 H+ + 1159 Phosphate + 48 L-Glutamine + 34 L-Glutamate + 1159 ADP + 22 L-Methionine + 95 L-Serine + 51 L-Alanine + 50 L-Aspartate + 52 Glycine + 35 L-Asparagine + 40 L-Arginine + 3 L-Tryptophan + 40 L-Phenylalanine + 41 L-Lysine + 29 L-Tyrosine + 51 L-Threonine + 12 L-Cysteine + 100 L-Leucine + 22 L-Histidine + 62 L-Valine + 57 L-Proline + 49 L-Isoleucine  (cytoplasm)

17042. PAS_chr4_0552 folding into c
   PAS_chr4_0552_peptide -> PAS_chr4_0552_folding  (cytoplasm)

17043. PAS_chr4_0552 Misfolding
   PAS_chr4_0552_folding -> PAS_chr4_0552_misfolding  (cytoplasm)

17044. PAS_chr4_0552 Misfolding
   PAS_chr4_0552_misfolding -> PAS_chr4_0552_subunit  (cytoplasm)

17045. r_PAS_chr4_0552_subunit_degradation
   838 H2O + 838 ATP + PAS_chr4_0552_subunit -> 838 H+ + 838 Phosphate + 22 L-Glutamine + 54 L-Glutamate + 838 ADP + 10 L-Methionine + 37 L-Serine + 70 L-Alanine + 46 L-Aspartate + 52 Glycine + 33 L-Asparagine + 26 L-Arginine + L-Tryptophan + 30 L-Phenylalanine + 50 L-Lysine + 10 L-Tyrosine + 47 L-Threonine + 3 L-Cysteine + 46 L-Leucine + 4 L-Histidine + 40 L-Valine + 26 L-Proline + 39 L-Isoleucine  (cytoplasm)

17046. PAS_chr4_0600 folding into c
   PAS_chr4_0600_peptide -> PAS_chr4_0600_folding  (cytoplasm)

17047. PAS_chr4_0600 Misfolding
   PAS_chr4_0600_folding -> PAS_chr4_0600_misfolding  (cytoplasm)

17048. PAS_chr4_0600 Misfolding
   PAS_chr4_0600_misfolding -> PAS_chr4_0600_subunit  (cytoplasm)

17049. r_PAS_chr4_0600_subunit_degradation
   1016 H2O + 1016 ATP + PAS_chr4_0600_subunit -> 1016 H+ + 1016 Phosphate + 31 L-Glutamine + 42 L-Glutamate + 1016 ADP + 14 L-Methionine + 71 L-Serine + 54 L-Alanine + 43 L-Aspartate + 40 Glycine + 40 L-Asparagine + 35 L-Arginine + 7 L-Tryptophan + 35 L-Phenylalanine + 36 L-Lysine + 36 L-Tyrosine + 61 L-Threonine + 17 L-Cysteine + 72 L-Leucine + 13 L-Histidine + 51 L-Valine + 41 L-Proline + 44 L-Isoleucine  (cytoplasm)

17050. PAS_chr4_0606_Post_translation_PSTA_sec_RAC_complex
   PAS_chr4_0606_peptide -> PAS_chr4_0606_translocate_1  (cytoplasm)

17051. PAS_chr4_0606_Post_translation_PSTA_sec_Ssa1_Ydj1_Snl1_complex
   H2O + ATP + PAS_chr4_0606_translocate_1 -> H+ + Phosphate + ADP + PAS_chr4_0606_translocate_2  (cytoplasm)

17052. PAS_chr4_0606_Post_translation_PSTA_sec_SEC61SEC63C_complex
   PAS_chr4_0606_translocate_2 -> PAS_chr4_0606_translocate_3  (cytoplasm)

17053. PAS_chr4_0606_OG_EROG_Pmt2p_Pmt5p_Pmt1p_Pmt6p_Pmt4p_complex ER O-glycosylation
   Dolichyl phosphate D-mannose + PAS_chr4_0606 -> Dolichyl phosphate + PAS_chr4_0606_OG_M1  (endoplasmic reticulum)

17054. PAS chr4 0606 OG M1 ERAD misfold sec Kar2p complex
   26 ATP + 26 H2O + PAS_chr4_0606_OG_M1 -> 26 ADP + 26 Phosphate + 26 H+ + PAS_chr4_0606_OG_M1_misf  (endoplasmic reticulum)

17055. PAS chr4 0606 OG M1 ERAD2B
   PAS_chr4_0606_OG_M1_misf -> PAS_chr4_0606_OG_M1_misf_G1  (endoplasmic reticulum)

17056. PAS_chr4_0606_OG_M1_ER no real function3
   PAS_chr4_0606_OG_M1_misf_G1 -> PAS_chr4_0606_OG_M1_misf_G2  (endoplasmic reticulum)

17057. PAS_chr4_0606_OG_M1_ER no real function4
   PAS_chr4_0606_OG_M1_misf_G2 -> PAS_chr4_0606_OG_M1_misf_G3  (endoplasmic reticulum)

17058. PAS chr4 0606 OG M1 GPImisfoldII
   PAS_chr4_0606_OG_M1_misf_G3 -> PAS_chr4_0606_OG_M1_misf_G4  (endoplasmic reticulum)

17059. PAS chr4 0606 OG M1 sec Ubc6p Ubc7p Hrd1p Hrd3p Der1p complex
   PAS_chr4_0606_OG_M1_misf_G4 -> PAS_chr4_0606_OG_M1_misf_G5  (endoplasmic reticulum)

17060. PAS chr4 0606 OG M1 ERADM2 sec Ubc6p Ubc7p Doa10p complex
   PAS_chr4_0606_OG_M1_misf_G4 -> PAS_chr4_0606_OG_M1_misf_G5  (endoplasmic reticulum)

17061. PAS chr4 0606 OG M1 cycle accumulation
   PAS_chr4_0606_OG_M1_misf -> PAS_chr4_0606_OG_M1_misf2  (endoplasmic reticulum)

17062. PAS chr4 0606 OG M1 cycle accumulation sec acc kar2p complex
   260 ATP + 260 H2O + PAS_chr4_0606_OG_M1_misf2 -> 260 ADP + 260 Phosphate + 260 H+ + PAS_chr4_0606_OG_M1_misfolding_acc  (endoplasmic reticulum)

17063. PAS_chr4_0606_OG_M1_COPII_TransM_ERGL1B_sec_Sec12p_Sar1p_Sec23p_Sec24p_Bet1p_Bos1p_complex Pre budding complex forming for soluble proteins
   H2O + GTP + PAS_chr4_0606_OG_M1 -> Phosphate + H+ + GDP + PAS_chr4_0606_OG_M1_COP_coated  (endoplasmic reticulum)

17064. PAS_chr4_0606_OG_M1_COPII_TransM_ERGL1B_sec_Sec12p_Sar1p_Shl23p_Lst1p_Bet1p_Bos1p_complex Pre budding complex forming for soluble proteins
   H2O + GTP + PAS_chr4_0606_OG_M1 -> Phosphate + H+ + GDP + PAS_chr4_0606_OG_M1_COP_coated  (endoplasmic reticulum)

17065. PAS_chr4_0650 folding into c
   PAS_chr4_0650_peptide -> PAS_chr4_0650_folding  (cytoplasm)

17066. PAS_chr4_0650 Misfolding
   PAS_chr4_0650_folding -> PAS_chr4_0650_misfolding  (cytoplasm)

17067. PAS_chr4_0650 Misfolding
   PAS_chr4_0650_misfolding -> PAS_chr4_0650_subunit  (cytoplasm)

17068. r_PAS_chr4_0650_subunit_degradation
   196 H2O + 196 ATP + PAS_chr4_0650_subunit -> 196 H+ + 196 Phosphate + 5 L-Glutamine + 12 L-Glutamate + 196 ADP + 2 L-Methionine + 19 L-Serine + 6 L-Alanine + 6 L-Aspartate + 7 Glycine + 7 L-Asparagine + 8 L-Arginine + 3 L-Tryptophan + 4 L-Phenylalanine + 21 L-Lysine + 2 L-Tyrosine + 12 L-Threonine + 10 L-Leucine + 3 L-Histidine + 9 L-Valine + 5 L-Proline + 11 L-Isoleucine  (cytoplasm)

17069. PAS_chr4_0695 folding into c
   PAS_chr4_0695_peptide -> PAS_chr4_0695_folding  (cytoplasm)

17070. PAS_chr4_0695 Misfolding
   PAS_chr4_0695_folding -> PAS_chr4_0695_misfolding  (cytoplasm)

17071. PAS_chr4_0695 Misfolding
   PAS_chr4_0695_misfolding -> PAS_chr4_0695_subunit  (cytoplasm)

17072. r_PAS_chr4_0695_subunit_degradation
   807 H2O + 807 ATP + PAS_chr4_0695_subunit -> 807 H+ + 807 Phosphate + 24 L-Glutamine + 42 L-Glutamate + 807 ADP + 14 L-Methionine + 51 L-Serine + 22 L-Alanine + 41 L-Aspartate + 19 Glycine + 49 L-Asparagine + 29 L-Arginine + 4 L-Tryptophan + 31 L-Phenylalanine + 53 L-Lysine + 25 L-Tyrosine + 35 L-Threonine + 8 L-Cysteine + 63 L-Leucine + 9 L-Histidine + 28 L-Valine + 18 L-Proline + 57 L-Isoleucine  (cytoplasm)

17073. PAS_chr4_0746 folding into c
   PAS_chr4_0746_peptide -> PAS_chr4_0746_folding  (cytoplasm)

17074. PAS_chr4_0746 Misfolding
   PAS_chr4_0746_folding -> PAS_chr4_0746_misfolding  (cytoplasm)

17075. PAS_chr4_0746 Misfolding
   PAS_chr4_0746_misfolding -> PAS_chr4_0746_subunit  (cytoplasm)

17076. r_PAS_chr4_0746_subunit_degradation
   885 H2O + 885 ATP + PAS_chr4_0746_subunit -> 885 H+ + 885 Phosphate + 31 L-Glutamine + 38 L-Glutamate + 885 ADP + 9 L-Methionine + 97 L-Serine + 43 L-Alanine + 36 L-Aspartate + 18 Glycine + 62 L-Asparagine + 26 L-Arginine + 7 L-Tryptophan + 22 L-Phenylalanine + 59 L-Lysine + 12 L-Tyrosine + 37 L-Threonine + 4 L-Cysteine + 60 L-Leucine + 13 L-Histidine + 36 L-Valine + 42 L-Proline + 30 L-Isoleucine  (cytoplasm)

17077. PAS_chr4_0775_Post_translation_PSTA_sec_RAC_complex
   PAS_chr4_0775_peptide -> PAS_chr4_0775_translocate_1  (cytoplasm)

17078. PAS_chr4_0775_Post_translation_PSTA_sec_Ssa1_Ydj1_Snl1_complex
   H2O + ATP + PAS_chr4_0775_translocate_1 -> H+ + Phosphate + ADP + PAS_chr4_0775_translocate_2  (cytoplasm)

17079. PAS_chr4_0775_Post_translation_PSTA_sec_SEC61SEC63C_complex
   PAS_chr4_0775_translocate_2 -> PAS_chr4_0775_translocate_3  (cytoplasm)

17080. PAS_chr4_0798 folding into c
   PAS_chr4_0798_peptide -> PAS_chr4_0798_folding  (cytoplasm)

17081. PAS_chr4_0798 Misfolding
   PAS_chr4_0798_folding -> PAS_chr4_0798_misfolding  (cytoplasm)

17082. PAS_chr4_0798 Misfolding
   PAS_chr4_0798_misfolding -> PAS_chr4_0798_subunit  (cytoplasm)

17083. r_PAS_chr4_0798_subunit_degradation
   1232 H2O + 1232 ATP + PAS_chr4_0798_subunit -> 1232 H+ + 1232 Phosphate + 35 L-Glutamine + 76 L-Glutamate + 1232 ADP + 16 L-Methionine + 71 L-Serine + 75 L-Alanine + 58 L-Aspartate + 39 Glycine + 49 L-Asparagine + 38 L-Arginine + 5 L-Tryptophan + 37 L-Phenylalanine + 73 L-Lysine + 26 L-Tyrosine + 50 L-Threonine + 10 L-Cysteine + 115 L-Leucine + 16 L-Histidine + 65 L-Valine + 22 L-Proline + 73 L-Isoleucine  (cytoplasm)

17084. PAS_chr4_0844_Post_translation_PSTA_sec_RAC_complex
   PAS_chr4_0844_peptide -> PAS_chr4_0844_translocate_1  (cytoplasm)

17085. PAS_chr4_0844_Post_translation_PSTA_sec_Ssa1_Ydj1_Snl1_complex
   H2O + ATP + PAS_chr4_0844_translocate_1 -> H+ + Phosphate + ADP + PAS_chr4_0844_translocate_2  (cytoplasm)

17086. PAS_chr4_0844_Post_translation_PSTA_sec_SEC61SEC63C_complex
   PAS_chr4_0844_translocate_2 -> PAS_chr4_0844_translocate_3  (cytoplasm)

17087. PAS_chr4_0852 folding into c
   PAS_chr4_0852_peptide -> PAS_chr4_0852_folding  (cytoplasm)

17088. PAS_chr4_0852 Misfolding
   PAS_chr4_0852_folding -> PAS_chr4_0852_misfolding  (cytoplasm)

17089. PAS_chr4_0852 Misfolding
   PAS_chr4_0852_misfolding -> PAS_chr4_0852_subunit  (cytoplasm)

17090. r_PAS_chr4_0852_subunit_degradation
   590 H2O + 590 ATP + PAS_chr4_0852_subunit -> 590 H+ + 590 Phosphate + 17 L-Glutamine + 25 L-Glutamate + 590 ADP + 11 L-Methionine + 30 L-Serine + 14 L-Alanine + 28 L-Aspartate + 20 Glycine + 25 L-Asparagine + 22 L-Arginine + 3 L-Tryptophan + 20 L-Phenylalanine + 39 L-Lysine + 20 L-Tyrosine + 24 L-Threonine + 4 L-Cysteine + 54 L-Leucine + 5 L-Histidine + 30 L-Valine + 24 L-Proline + 40 L-Isoleucine  (cytoplasm)

17091. r_AT250_GQ_6800866_peptide_translation
   678 H2O + 339 ATP + 339 GTP + 11 L-Tyrosyl-tRNA(Tyr) + 7 L-Alanyl-tRNA(Ala) + 11 L-Arginyl-tRNA(Arg) + 11 L-Asparaginyl-tRNA(Asn) + 2 L-Cysteinyl-tRNA(Cys) + 10 L-Glutaminyl-tRNA(Gln) + 5 Glycyl-tRNA(Gly) + 2 L-Histidyl-tRNA(His) + 15 L-Isoleucyl-tRNA(Ile) + 16 L-Leucyl-tRNA(Leu) + 10 L-Lysine-tRNA (Lys) + 8 L-Methionyl-tRNA (Met) + 11 L-Phenylalanyl-tRNA(Phe) + 8 L-Prolyl-tRNA(Pro) + 9 L-Seryl-tRNA(Ser) + 8 L-Threonyl-tRNA(Thr) + 2 L-Tryptophanyl-tRNA(Trp) + 7 L-Valyl-tRNA(Val) + 10 L-Aspartyl-tRNA(Asp) + 6 L-Glutamyl-tRNA(Glu) -> 678 H+ + 678 Phosphate + 339 ADP + 339 GDP + 11 tRNA(Tyr) + 7 tRNA(Ala) + 11 tRNA(Arg) + 11 tRNA(Asn) + 2 tRNA(Cys) + 10 tRNA(Gln) + 5 tRNA(Gly) + 2 tRNA(His) + 15 tRNA(Ile) + 16 tRNA(Leu) + 10 tRNA(Lys) + 8 tRNA(Met) + 11 tRNA(Phe) + 8 tRNA(Pro) + 9 tRNA(Ser) + 8 tRNA(Thr) + 2 tRNA(Trp) + 7 tRNA(Val) + 10 tRNA(Asp) + 6 tRNA (Glu) + AT250_GQ_6800866_peptide  (cytoplasm)

17092. r_AT250_GQ_6801396_peptide_translation
   2286 H2O + 1143 ATP + 1143 GTP + 21 L-Tyrosyl-tRNA(Tyr) + 26 L-Alanyl-tRNA(Ala) + 18 L-Arginyl-tRNA(Arg) + 24 L-Asparaginyl-tRNA(Asn) + 13 L-Cysteinyl-tRNA(Cys) + 30 L-Glutaminyl-tRNA(Gln) + 34 Glycyl-tRNA(Gly) + 16 L-Histidyl-tRNA(His) + 32 L-Isoleucyl-tRNA(Ile) + 54 L-Leucyl-tRNA(Leu) + 38 L-Lysine-tRNA (Lys) + 7 L-Methionyl-tRNA (Met) + 26 L-Phenylalanyl-tRNA(Phe) + 26 L-Prolyl-tRNA(Pro) + 62 L-Seryl-tRNA(Ser) + 32 L-Threonyl-tRNA(Thr) + 6 L-Tryptophanyl-tRNA(Trp) + 36 L-Valyl-tRNA(Val) + 31 L-Aspartyl-tRNA(Asp) + 39 L-Glutamyl-tRNA(Glu) -> 2286 H+ + 2286 Phosphate + 1143 ADP + 1143 GDP + 21 tRNA(Tyr) + 26 tRNA(Ala) + 18 tRNA(Arg) + 24 tRNA(Asn) + 13 tRNA(Cys) + 30 tRNA(Gln) + 34 tRNA(Gly) + 16 tRNA(His) + 32 tRNA(Ile) + 54 tRNA(Leu) + 38 tRNA(Lys) + 7 tRNA(Met) + 26 tRNA(Phe) + 26 tRNA(Pro) + 62 tRNA(Ser) + 32 tRNA(Thr) + 6 tRNA(Trp) + 36 tRNA(Val) + 31 tRNA(Asp) + 39 tRNA (Glu) + AT250_GQ_6801396_peptide  (cytoplasm)